Path2Models BMID000000141352: Cyanoamino acid metabolism
Organism: Eggerthella sp. (strain YY7918)
3 reactions and 2 genes.
The model assigns no subsystems; reactions are grouped by the KEGG pathway of their KEGG reaction, so a group may be only a fragment of its pathway. Arrows are two-way because the pipeline did not curate directions.

1. 5,10-Methylenetetrahydrofolate:glycine hydroxymethyltransferase, EC 2.1.2.1
   (6R)-5,10-methylenetetrahydrofolate + H2O + glycine <=> L-serine + (6S)-5,6,7,8-tetrahydrofolate  (intracellular)
   Genes: EGYY_21080

2. L-aspartate:ammonia ligase (AMP-forming), EC 6.3.1.1, 6.3.5.4
   H(+) + diphosphate(3-) + AMP + L-asparagine zwitterion <=> NH4(+) + ATP + L-aspartate(1-)  (intracellular)
   Genes: EGYY_20910

3. L-Asparagine amidohydrolase, EC 3.5.1.1, 3.5.1.38, 3.5.5.4
   NH4(+) + L-aspartate(1-) <=> L-asparagine zwitterion + H2O  (intracellular)
   Genes: EGYY_20910